# Biosynthesis of secondary metabolites - Porifericola rhodea (part 2 of 3)
KEGG pathway prho01110
Organism: Porifericola rhodea (Prokaryotes > Bacteria > Bacteroidota > Porifericola)
Genes are placed on KEGG's reference pathway by orthology. The organism may not use every step.

Glyoxylate cycle (module M00012, partly present)
2. Citrate <=> cis-Aconitate. Citrate <=> cis-Aconitate + H2O (R01325, EC 4.2.1.3). Catalysed by aconitate hydratase: PZB74_05270, PZB74_19770.
3. cis-Aconitate <=> Isocitrate. Isocitrate <=> cis-Aconitate + H2O (R01900, EC 4.2.1.3). Catalysed by aconitate hydratase: PZB74_05270, PZB74_19770.
4. Isocitrate <=> Glyoxylate. Reaction R00479. No gene is listed for this step.
5. Acetyl-CoA + Glyoxylate => (S)-Malate. Reaction R00472 or R00473 then R10612. No gene is listed for this step.
6. (S)-Malate <=> Oxaloacetate. (S)-Malate + NAD+ <=> Oxaloacetate + NADH + H+ (R00342, EC 1.1.1.37). Catalysed by malate dehydrogenase: mdh (PZB74_01185).

Pantothenate biosynthesis, valine/L-aspartate => pantothenate (module M00119, partly present)
1. L-Valine <=> 3-Methyl-2-oxobutanoic acid. Reaction R01214 (PZB74_13810, PZB74_17675), as in step 5 of module M00019.
2. 3-Methyl-2-oxobutanoic acid <=> 2-Dehydropantoate. 5,10-Methylenetetrahydrofolate + 3-Methyl-2-oxobutanoic acid + H2O <=> Tetrahydrofolate + 2-Dehydropantoate (R01226, EC 2.1.2.11). Catalysed by 3-methyl-2-oxobutanoate hydroxymethyltransferase: panB (PZB74_22190).
3. 2-Dehydropantoate <=> (R)-Pantoate. Reaction R02472. No gene is listed for this step.
4. New starting compound: L-Aspartate <=> beta-Alanine. L-Aspartate <=> beta-Alanine + CO2 (R00489, EC 4.1.1.11). Catalysed by aspartate 1-decarboxylase: PZB74_06715.
5. (R)-Pantoate + beta-Alanine <=> Pantothenate. ATP + (R)-Pantoate + beta-Alanine <=> AMP + Diphosphate + Pantothenate (R02473, EC 6.3.2.1). Catalysed by pantoate--beta-alanine ligase: panC (PZB74_06720).

Ornithine-ammonia cycle (module M00978, partly present)
1. Ammonia <=> L-Glutamine. ATP + L-Glutamate + Ammonia <=> ADP + Orthophosphate + L-Glutamine (R00253, EC 6.3.1.2). Catalysed by glutamine synthetase: PZB74_06865, PZB74_17555.
2. L-Glutamine <=> Carbamoyl phosphate. 2 ATP + L-Glutamine + HCO3- + H2O <=> 2 ADP + Orthophosphate + L-Glutamate + Carbamoyl phosphate (R00575, EC 6.3.5.5). Catalysed by carbamoyl-phosphate synthase large subunit: carB (PZB74_06465); carbamoyl-phosphate synthase small subunit: carA (PZB74_01275).
3. Carbamoyl phosphate <=> L-Citrulline. Reaction R01398. No gene is listed for this step.
4. L-Citrulline <=> N-(L-Arginino)succinate. ATP + L-Citrulline + L-Aspartate <=> AMP + Diphosphate + N-(L-Arginino)succinate (R01954, EC 6.3.4.5). Catalysed by argininosuccinate synthase: PZB74_20425.
5. N-(L-Arginino)succinate <=> L-Arginine. N-(L-Arginino)succinate <=> Fumarate + L-Arginine (R01086, EC 4.3.2.1). Catalysed by argininosuccinate lyase: argH (PZB74_17410).
6. L-Arginine <=> CO2 + Ammonia. Reaction R13308. No gene is listed for this step.

Phenylalanine biosynthesis, chorismate => phenylpyruvate => phenylalanine (module M00024, partly present)
1. Chorismate <=> Prephenate (R01715, EC 5.4.99.5). Catalysed by chorismate mutase: PZB74_02910; chorismate mutase / prephenate dehydratase: pheA (PZB74_08215).
2. Prephenate <=> Phenylpyruvate. Prephenate <=> Phenylpyruvate + H2O + CO2 (R01373, EC 4.2.1.51). Catalysed by chorismate mutase / prephenate dehydratase: pheA.
3. Phenylpyruvate <=> L-Phenylalanine. L-Phenylalanine + 2-Oxoglutarate <=> Phenylpyruvate + L-Glutamate (R00694, EC 2.6.1.1, 2.6.1.9). Catalysed by aspartate aminotransferase: PZB74_07995; histidinol-phosphate aminotransferase: hisC, PZB74_10815.

C10-C20 isoprenoid biosynthesis, bacteria (module M00364, partly present)
1. Dimethylallyl diphosphate + Isopentenyl diphosphate <=> Geranyl diphosphate. Dimethylallyl diphosphate + Isopentenyl diphosphate <=> Diphosphate + Geranyl diphosphate (R01658, EC 2.5.1.1). Catalysed by geranylgeranyl diphosphate synthase, type II: PZB74_13740.
2. Geranyl diphosphate + Isopentenyl diphosphate <=> trans,trans-Farnesyl diphosphate. Geranyl diphosphate + Isopentenyl diphosphate <=> Diphosphate + trans,trans-Farnesyl diphosphate (R02003, EC 2.5.1.10). Catalysed by geranylgeranyl diphosphate synthase, type II: PZB74_13740.
3. trans,trans-Farnesyl diphosphate + Isopentenyl diphosphate <=> Geranylgeranyl diphosphate. trans,trans-Farnesyl diphosphate + Isopentenyl diphosphate <=> Diphosphate + Geranylgeranyl diphosphate (R02061, EC 2.5.1.29). Catalysed by geranylgeranyl diphosphate synthase, type II: PZB74_13740.

Lutein biosynthesis, plants, lycopene => lutein (module M01040, partly present)
1. Lycopene <=> delta-Carotene. Reaction R06963. No gene is listed for this step.
2. delta-Carotene <=> alpha-Carotene (R06962, EC 5.5.1.19). Catalysed by lycopene beta-cyclase: PZB74_05040, PZB74_15060.
3. alpha-Carotene <=> Zeinoxanthin. alpha-Carotene + 2 Reduced ferredoxin + H+ + Oxygen <=> Zeinoxanthin + 2 Oxidized ferredoxin + H2O (R07530, EC 1.14.15.24). Catalysed by beta-carotene 3-hydroxylase: PZB74_16625.
4. Zeinoxanthin <=> Lutein. Reaction R07531. No gene is listed for this step.

Further reactions
* 3-Oxo-OPC8-CoA <=> OPC6-CoA. OPC6-CoA + Acetyl-CoA <=> CoA + 3-Oxo-OPC8-CoA (R07891, EC 2.3.1.16). Catalysed by acetyl-CoA acyltransferase: PZB74_07440.
* 3-Oxo-OPC6-CoA <=> OPC4-CoA. OPC4-CoA + Acetyl-CoA <=> CoA + 3-Oxo-OPC6-CoA (R07895, EC 2.3.1.16). Catalysed by acetyl-CoA acyltransferase: PZB74_07440.
* 3-Oxo-OPC4-CoA <=> (+)-7-Isojasmonic acid CoA. (+)-7-Isojasmonic acid CoA + Acetyl-CoA <=> CoA + 3-Oxo-OPC4-CoA (R07899, EC 2.3.1.16). Catalysed by acetyl-CoA acyltransferase: PZB74_07440.
* 15-cis-Phytoene <=> all-trans-Phytofluene. 15-cis-Phytoene + Acceptor <=> all-trans-Phytofluene + Reduced acceptor (R09692, EC 1.3.99.28, 1.3.99.29, 1.3.99.31). Catalysed by phytoene desaturase: crtI (PZB74_07355), crtI (PZB74_16610).
* all-trans-Phytofluene <=> all-trans-zeta-Carotene. all-trans-Phytofluene + Acceptor <=> all-trans-zeta-Carotene + Reduced acceptor (R04787, EC 1.3.99.28, 1.3.99.29, 1.3.99.31). Catalysed by phytoene desaturase: crtI.
* all-trans-zeta-Carotene <=> all-trans-Neurosporene. all-trans-zeta-Carotene + Reduced acceptor + Oxygen <=> all-trans-Neurosporene + 2 H2O + Acceptor (R04798, EC 1.3.99.26, 1.3.99.28, 1.3.99.31). Catalysed by phytoene desaturase: crtI.
* all-trans-Neurosporene <=> Lycopene. all-trans-Neurosporene + Reduced acceptor + Oxygen <=> Lycopene + Acceptor + 2 H2O (R04800, EC 1.3.99.26, 1.3.99.31). Catalysed by phytoene desaturase: crtI.
* Acetyl-CoA <=> Acetoacetyl-CoA. 2 Acetyl-CoA <=> CoA + Acetoacetyl-CoA (R00238, EC 2.3.1.16, 2.3.1.9). Catalysed by acetyl-CoA C-acetyltransferase: PZB74_04055; acetyl-CoA acyltransferase: PZB74_07440.
* (R)-Mevalonate <=> (R)-5-Phosphomevalonate. ATP + (R)-Mevalonate <=> ADP + (R)-5-Phosphomevalonate (R02245, EC 2.7.1.36). Catalysed by mevalonate kinase: PZB74_07530.
* 2-Phosphoglycolate <=> Glycolate. 2-Phosphoglycolate + H2O <=> Glycolate + Orthophosphate (R01334, EC 3.1.3.18). Catalysed by phosphoglycolate phosphatase: PZB74_21860.
* Hydrogen peroxide <=> Oxygen. 2 Hydrogen peroxide <=> Oxygen + 2 H2O (R00009, EC 1.11.1.6). Catalysed by catalase: PZB74_13670, PZB74_16480, PZB74_18585.
* Glycine <=> L-Serine. 5,10-Methylenetetrahydrofolate + Glycine + H2O <=> Tetrahydrofolate + L-Serine (R00945, EC 2.1.2.1). Catalysed by glycine hydroxymethyltransferase: PZB74_08220.
* Hydroxypyruvate <=> D-Glycerate. D-Glycerate + NAD+ <=> Hydroxypyruvate + NADH + H+ (R01388, EC 1.1.1.81). Catalysed by glyoxylate/hydroxypyruvate reductase: PZB74_18520.
* Hydroxypyruvate <=> D-Glycerate. D-Glycerate + NADP+ <=> Hydroxypyruvate + NADPH + H+ (R01392, EC 1.1.1.79, 1.1.1.81). Catalysed by glyoxylate/hydroxypyruvate reductase: PZB74_18520.
* Glycine <=> Ammonia. Glycine + Tetrahydrofolate + NAD+ <=> 5,10-Methylenetetrahydrofolate + Ammonia + CO2 + NADH + H+ (R01221, EC 1.4.1.27). Catalysed by glycine cleavage system P protein (glycine dehydrogenase): gcvP (PZB74_11445); dihydrolipoyl dehydrogenase: lpdA (PZB74_06010), lpdA (PZB74_07415), lpdA (PZB74_19075); glycine cleavage system T protein (aminomethyltransferase): gcvT (PZB74_08265); glycine cleavage system H protein: gcvH (PZB74_00755).
* 2-Methoxy-6-all-trans-polyprenyl-1,4-benzoquinol <=> 5-Methoxy-2-methyl-3-(all-trans-polyprenyl)benzene-1,4-diol. S-Adenosyl-L-methionine + 2-Methoxy-6-all-trans-polyprenyl-1,4-benzoquinol <=> S-Adenosyl-L-homocysteine + 5-Methoxy-2-methyl-3-(all-trans-polyprenyl)benzene-1,4-diol (R09737, EC 2.1.1.201). Catalysed by demethylmenaquinone methyltransferase / 2-methoxy-6-polyprenyl-1,4-benzoquinol methylase: ubiE.
* D-Fructose 6-phosphate <=> D-Mannose 6-phosphate. D-Mannose 6-phosphate <=> D-Fructose 6-phosphate (R00772, EC 5.3.1.8). Catalysed by mannose-6-phosphate isomerase: PZB74_08675.
* D-Mannose 6-phosphate <=> D-Mannose 1-phosphate (R01818, EC 5.4.2.8). Catalysed by phosphomannomutase: glmM (PZB74_07060).
* D-Mannose 1-phosphate <=> GDP-mannose. GTP + D-Mannose 1-phosphate <=> Diphosphate + GDP-mannose (R00885, EC 2.7.7.13). Catalysed by mannose-1-phosphate guanylyltransferase: PZB74_06520, PZB74_18555.
* Uroporphyrinogen III <=> Precorrin 2. 2 S-Adenosyl-L-methionine + Uroporphyrinogen III <=> 2 S-Adenosyl-L-homocysteine + Precorrin 2 (R03194, EC 2.1.1.107). Catalysed by uroporphyrin-III C-methyltransferase: cobA (PZB74_15865).
* Anthraniloyl-CoA <=> 2-Methylquinolin-4-ol. Anthraniloyl-CoA + 2 Malonyl-CoA <=> 2-Methylquinolin-4-ol + 3 CO2 + 3 CoA (R12049, EC 2.3.1.-). Catalysed by acyl carrier protein: PZB74_15805.
* Indoleglycerol phosphate <=> Indole. Indoleglycerol phosphate <=> Indole + D-Glyceraldehyde 3-phosphate (R02340, EC 4.2.1.20). Catalysed by tryptophan synthase alpha chain: trpA; tryptophan synthase beta chain: trpB; tryptophan synthase beta chain: PZB74_02990.
* L-Methionine <=> S-Adenosyl-L-methionine. Orthophosphate + Diphosphate + S-Adenosyl-L-methionine <=> ATP + L-Methionine + H2O (R00177, EC 2.5.1.6). Catalysed by S-adenosylmethionine synthetase: metK (PZB74_08365).
* L-Tryptophan <=> Tryptamine. L-Tryptophan <=> Tryptamine + CO2 (R00685, EC 4.1.1.105, 4.1.1.28). Catalysed by aromatic-L-amino-acid/L-tryptophan decarboxylase: PZB74_19910.
* L-Serine <=> O-Acetyl-L-serine. L-Serine + Acetyl-CoA <=> O-Acetyl-L-serine + CoA (R00586, EC 2.3.1.30). Catalysed by serine O-acetyltransferase: PZB74_12175.
* 7-Chloro-L-tryptophan <=> Monodechloroaminopyrrolnitrin. 7-Chloro-L-tryptophan + Oxygen <=> Monodechloroaminopyrrolnitrin + CO2 + 2 H2O (R11105). Catalysed by monodechloroaminopyrrolnitrin synthase: PZB74_01110.
* L-Ornithine <=> D-Ornithine (R00672, EC 5.1.1.12). Catalysed by ornithine racemase: PZB74_17110.
* L-Arogenate <=> L-Phenylalanine. L-Arogenate <=> L-Phenylalanine + H2O + CO2 (R00691, EC 4.2.1.51). Catalysed by chorismate mutase / prephenate dehydratase: pheA.
* L-Histidine => Hercynine. L-Histidine + 3 S-Adenosyl-L-methionine + H+ <=> Hercynine + 3 S-Adenosyl-L-homocysteine (R01169, EC 2.1.1.44). Catalysed by L-histidine Nalpha-methyltransferase: egtD (PZB74_16060).
* trans,trans-Farnesyl diphosphate <=> di-trans,poly-cis-Undecaprenyl diphosphate. trans,trans-Farnesyl diphosphate + 8 Isopentenyl diphosphate <=> di-trans,poly-cis-Undecaprenyl diphosphate + 8 Diphosphate (R06447, EC 2.5.1.31). Catalysed by undecaprenyl diphosphate synthase: PZB74_08440.
* trans,trans-Farnesyl diphosphate <=> all-trans-Octaprenyl diphosphate. trans,trans-Farnesyl diphosphate + 5 Isopentenyl diphosphate <=> all-trans-Octaprenyl diphosphate + 5 Diphosphate (R09248, EC 2.5.1.90). Catalysed by octaprenyl-diphosphate synthase: PZB74_05115.
* S-Farnesyl protein <=> Protein C-terminal S-farnesyl-L-cysteine. S-Farnesyl protein + H2O <=> Protein C-terminal S-farnesyl-L-cysteine + Peptide (R09845, EC 3.4.24.84). Catalysed by STE24 endopeptidase: PZB74_05290.
* Acyl-carrier protein + Malonyl-CoA <=> Malonyl-[acyl-carrier protein]. Malonyl-CoA + Acyl-carrier protein <=> CoA + Malonyl-[acyl-carrier protein] (R01626, EC 2.3.1.39). Catalysed by [acyl-carrier-protein] S-malonyltransferase: fabD (PZB74_19520).
* Acetyl-CoA <=> Malonyl-CoA. ATP + Acetyl-CoA + HCO3- <=> ADP + Orthophosphate + Malonyl-CoA (R00742, EC 6.4.1.2). Catalysed by acetyl-CoA carboxylase, biotin carboxylase subunit: accC (PZB74_03575), accC (PZB74_06190); acetyl-CoA carboxylase carboxyl transferase subunit alpha: PZB74_20535; acetyl-CoA carboxylase carboxyl transferase subunit beta: accD (PZB74_02930); acetyl-CoA carboxylase biotin carboxyl carrier protein: accB (PZB74_06195); acetyl-CoA/propionyl-CoA/long-chain acyl-CoA carboxylase, biotin carboxylase, biotin carboxyl carrier protein: PZB74_16375.
* Acetaldehyde <=> Acetate. Acetaldehyde + NAD+ + H2O <=> Acetate + NADH + H+ (R00710, EC 1.2.1.3). Catalysed by aldehyde dehydrogenase (NAD+): PZB74_01085, PZB74_14470.
* Acetate <=> Acetyl-CoA. ATP + Acetate + CoA <=> AMP + Diphosphate + Acetyl-CoA (R00235, EC 6.2.1.1). Catalysed by acetyl-CoA synthetase: PZB74_16520, acs (PZB74_21680).
* Propanoyl-CoA + Acetyl-CoA <=> 2-Methylacetoacetyl-CoA. Propanoyl-CoA + Acetyl-CoA <=> CoA + 2-Methylacetoacetyl-CoA (R00927, EC 2.3.1.16). Catalysed by acetyl-CoA acyltransferase: PZB74_07440.
* cis-beta-D-Glucosyl-2-hydroxycinnamate <=> cis-2-Hydroxycinnamate. cis-beta-D-Glucosyl-2-hydroxycinnamate + H2O <=> cis-2-Hydroxycinnamate + D-Glucose (R04998, EC 3.2.1.21). Catalysed by beta-glucosidase: PZB74_16885.
* Malonyl-CoA <=> Dodecanoyl-[acyl-carrier protein]. Malonyl-CoA + Acetyl-CoA <=> Dodecanoyl-[acyl-carrier protein] (R11671). Catalysed by 3-oxoacyl-[acyl-carrier protein] reductase: fabG (PZB74_04345), PZB74_07785, PZB74_08515, PZB74_15670; enoyl-[acyl-carrier protein] reductase I: PZB74_04845; [acyl-carrier-protein] S-malonyltransferase: fabD.
* L-Aspartate <=> Oxaloacetate. L-Aspartate + 2-Oxoglutarate <=> Oxaloacetate + L-Glutamate (R00355, EC 2.6.1.1). Catalysed by aspartate aminotransferase: PZB74_07995.
* Oxaloacetate <=> Phosphoenolpyruvate. ATP + Oxaloacetate <=> ADP + Phosphoenolpyruvate + CO2 (R00341, EC 4.1.1.49). Catalysed by phosphoenolpyruvate carboxykinase (ATP): pckA (PZB74_05665).
* Pyruvate <=> Phosphoenolpyruvate. ATP + Pyruvate <=> ADP + Phosphoenolpyruvate (R00200, EC 2.7.1.40). Catalysed by pyruvate kinase: pyk (PZB74_15815).
* Pyruvate <=> Acetyl-CoA. Pyruvate + CoA + NAD+ <=> Acetyl-CoA + CO2 + NADH + H+ (R00209, EC 1.2.1.104). Catalysed by pyruvate dehydrogenase E1 component subunit alpha: pdhA (PZB74_04625); pyruvate dehydrogenase E1 component subunit beta: PZB74_22490; pyruvate dehydrogenase E1 component: aceE (PZB74_19065); dihydrolipoyl dehydrogenase: lpdA; pyruvate dehydrogenase E2 component (dihydrolipoyllysine-residue acetyltransferase): PZB74_16145, PZB74_19070.
* Pyruvate <=> Acetyl-CoA. 2 Reduced ferredoxin + Acetyl-CoA + CO2 + 2 H+ <=> 2 Oxidized ferredoxin + Pyruvate + CoA (R01196, EC 1.2.7.11). Catalysed by 2-oxoglutarate/2-oxoacid ferredoxin oxidoreductase subunit alpha: PZB74_08095; 2-oxoglutarate/2-oxoacid ferredoxin oxidoreductase subunit beta: PZB74_08090.
* 3,4-Dihydroxy-L-phenylalanine <=> Dopamine. 3,4-Dihydroxy-L-phenylalanine <=> Dopamine + CO2 (R02080, EC 4.1.1.28). Catalysed by aromatic-L-amino-acid/L-tryptophan decarboxylase: PZB74_19910.
* Dopamine <=> 3,4-Dihydroxyphenylacetaldehyde. Dopamine + H2O + Oxygen <=> 3,4-Dihydroxyphenylacetaldehyde + Ammonia + Hydrogen peroxide (R04300, EC 1.4.3.21). Catalysed by primary-amine oxidase: PZB74_09380.
* L-Tyrosine <=> 3-(4-Hydroxyphenyl)pyruvate. L-Tyrosine + 2-Oxoglutarate <=> 3-(4-Hydroxyphenyl)pyruvate + L-Glutamate (R00734, EC 2.6.1.1, 2.6.1.9). Catalysed by aspartate aminotransferase: PZB74_07995; histidinol-phosphate aminotransferase: hisC, PZB74_10815.
* L-Tyrosine <=> Tyramine. L-Tyrosine <=> Tyramine + CO2 (R00736, EC 4.1.1.28). Catalysed by aromatic-L-amino-acid/L-tryptophan decarboxylase: PZB74_19910.
* all-trans-Neurosporene <=> beta-Zeacarotene (R04801, EC 5.5.1.19). Catalysed by lycopene beta-cyclase: PZB74_05040, PZB74_15060.
* Dimethylallyl diphosphate <=> tRNA containing 6-isopentenyladenosine. Dimethylallyl diphosphate + tRNA adenine <=> Diphosphate + tRNA containing 6-isopentenyladenosine (R01122, EC 2.5.1.75). Catalysed by tRNA dimethylallyltransferase: miaA (PZB74_20300).
* Dimethylallyl diphosphate <=> 1-Hydroxy-2-methyl-2-butenyl 4-diphosphate. Dimethylallyl diphosphate + 2 Oxidized ferredoxin + H2O <=> 1-Hydroxy-2-methyl-2-butenyl 4-diphosphate + 2 Reduced ferredoxin + 2 H+ (R08210, EC 1.17.7.4). Catalysed by 4-hydroxy-3-methylbut-2-en-1-yl diphosphate reductase: PZB74_02425, PZB74_16600.
* Menaquinone <=> Menaquinol. Menaquinone + H+ + NADH <=> Menaquinol + NAD+ (R02964, EC 1.6.5.2). Catalysed by NAD(P)H dehydrogenase (quinone): PZB74_19680.
* Phylloquinol <=> Phylloquinone. Phylloquinone + NADH + H+ <=> Phylloquinol + NAD+ (R03816, EC 1.6.5.2). Catalysed by NAD(P)H dehydrogenase (quinone): PZB74_19680.
* L-Valine <=> 3-Methyl-2-oxobutanoic acid. L-Valine + H2O + NAD+ <=> 3-Methyl-2-oxobutanoic acid + Ammonia + NADH + H+ (R01434, EC 1.4.1.9). Catalysed by leucine dehydrogenase: PZB74_08735.
* L-Isoleucine <=> (S)-3-Methyl-2-oxopentanoic acid. L-Isoleucine + NAD+ + H2O <=> (S)-3-Methyl-2-oxopentanoic acid + Ammonia + NADH + H+ (R02196, EC 1.4.1.9). Catalysed by leucine dehydrogenase: PZB74_08735.
* 2-Oxoglutarate <=> Succinyl-CoA. 2 Reduced ferredoxin + Succinyl-CoA + CO2 + 2 H+ <=> 2 Oxidized ferredoxin + 2-Oxoglutarate + CoA (R01197, EC 1.2.7.11, 1.2.7.3). Catalysed by 2-oxoglutarate/2-oxoacid ferredoxin oxidoreductase subunit alpha: PZB74_08095; 2-oxoglutarate/2-oxoacid ferredoxin oxidoreductase subunit beta: PZB74_08090.
* 2-Oxoglutarate <=> Succinyl-CoA. 2-Oxoglutarate + CoA + NAD+ <=> Succinyl-CoA + CO2 + NADH + H+ (R08549, EC 1.2.1.105). Catalysed by 2-oxoglutarate dehydrogenase E1 component: PZB74_07430; dihydrolipoyl dehydrogenase: lpdA; 2-oxoglutarate dehydrogenase E2 component (dihydrolipoamide succinyltransferase): odhB (PZB74_07425), PZB74_18485.
* L-Glutamate <=> 2-Oxoglutarate. 2 L-Glutamate + NADP+ <=> L-Glutamine + 2-Oxoglutarate + NADPH + H+ (R00114, EC 1.4.1.13). Catalysed by glutamate synthase (NADPH) large chain: gltB (PZB74_05050); glutamate synthase (NADPH) small chain: PZB74_05045.
* L-Glutamate <=> L-Glutamyl 5-phosphate. ATP + L-Glutamate <=> ADP + L-Glutamyl 5-phosphate (R00239, EC 2.7.2.11). Catalysed by glutamate 5-kinase: proB (PZB74_12160).
* L-Glutamate <=> N-Acetyl-L-glutamate. Acetyl-CoA + L-Glutamate <=> CoA + N-Acetyl-L-glutamate (R00259, EC 2.3.1.1). Catalysed by glutamate N-acetyltransferase / amino-acid N-acetyltransferase: argJ (PZB74_14165).
* N-Acetyl-L-glutamate <=> N-Acetyl-L-glutamate 5-phosphate. ATP + N-Acetyl-L-glutamate <=> ADP + N-Acetyl-L-glutamate 5-phosphate (R02649, EC 2.7.2.8). Catalysed by acetylglutamate kinase: argB (PZB74_17400).
* Uroporphyrinogen I <=> Coproporphyrinogen I. Uroporphyrinogen I <=> Coproporphyrinogen I + 4 CO2 (R04972, EC 4.1.1.37). Catalysed by uroporphyrinogen decarboxylase: hemE.
* Coproporphyrinogen III <=> Coproporphyrin III. Coproporphyrinogen III + 3 Oxygen <=> Coproporphyrin III + 3 Hydrogen peroxide (R04178, EC 1.3.3.15). Catalysed by protoporphyrinogen/coproporphyrinogen III oxidase: hemG.
* Protoporphyrin <=> Magnesium protoporphyrin. ATP + Protoporphyrin + Magnesium cation + H2O <=> ADP + Orthophosphate + Magnesium protoporphyrin + 2 H+ (R03877, EC 6.6.1.1). Catalysed by magnesium chelatase subunit I: PZB74_08570.
* Heme <=> Heme O. Heme + H2O + trans,trans-Farnesyl diphosphate <=> Heme O + Diphosphate (R07411, EC 2.5.1.141). Catalysed by heme o synthase: cyoE (PZB74_16825).
* Heme O <=> Heme A. Heme O + H2O + 2 Acceptor <=> Heme A + 2 Reduced acceptor (R07412, EC 1.17.99.9). Catalysed by heme a synthase: PZB74_16820.
* 3-Phospho-D-glycerate <=> 3-Phospho-D-glyceroyl phosphate. ATP + 3-Phospho-D-glycerate <=> ADP + 3-Phospho-D-glyceroyl phosphate (R01512, EC 2.7.2.3). Catalysed by phosphoglycerate kinase: PZB74_10855.
* 3-Phospho-D-glycerate <=> 3-Phosphonooxypyruvate. 3-Phospho-D-glycerate + NAD+ <=> 3-Phosphonooxypyruvate + NADH + H+ (R01513, EC 1.1.1.95). Catalysed by D-3-phosphoglycerate dehydrogenase / 2-oxoglutarate reductase: PZB74_03430, serA (PZB74_14905).
* L-Serine <=> Pyruvate. L-Serine <=> Pyruvate + Ammonia (R00220, EC 4.3.1.17, 4.3.1.19). Catalysed by L-serine dehydratase: PZB74_13775; threonine dehydratase: PZB74_09175, ilvA (PZB74_19445).
* L-Serine <=> L-Cysteine. L-Serine + Hydrogen sulfide <=> L-Cysteine + H2O (R00891, EC 4.2.1.22). Catalysed by cystathionine beta-synthase: PZB74_21770.
* L-Serine <=> L-Cystathionine. L-Serine + L-Homocysteine <=> L-Cystathionine + H2O (R01290, EC 4.2.1.22). Catalysed by cystathionine beta-synthase: PZB74_21770.
* L-Cystathionine <=> L-Homocysteine. L-Cystathionine + H2O <=> L-Homocysteine + Ammonia + Pyruvate (R01286, EC 4.4.1.13). Catalysed by cysteine-S-conjugate beta-lyase: PZB74_06005, PZB74_07915.
* 2-(2'-Methylthio)ethylmalic acid <=> 3-(2'-Methylthio)ethylmalic acid (R08620, EC 4.2.1.170). Catalysed by 3-isopropylmalate/(R)-2-methylmalate dehydratase large subunit: leuC.
* 2-Oxo-5-methylthiopentanoic acid <=> Homomethionine. 2-Oxo-5-methylthiopentanoic acid + L-Amino acid <=> Homomethionine + 2-Oxo acid (R08622, EC 2.6.1.-). Catalysed by branched-chain amino acid aminotransferase: PZB74_13810, PZB74_17675.
* L-Homocysteine <=> L-Methionine. 5-Methyltetrahydropteroyltri-L-glutamate + L-Homocysteine <=> Tetrahydropteroyltri-L-glutamate + L-Methionine (R04405, EC 2.1.1.14). Catalysed by 5-methyltetrahydropteroyltriglutamate--homocysteine methyltransferase: metE (PZB74_14480).
* D-Glycerate <=> 2-Phospho-D-glycerate. D-Glycerate + ATP <=> 2-Phospho-D-glycerate + ADP (R08572, EC 2.7.1.165). Catalysed by glycerate 2-kinase: PZB74_14725.
* 2-Phospho-D-glycerate <=> Phosphoenolpyruvate. 2-Phospho-D-glycerate <=> Phosphoenolpyruvate + H2O (R00658, EC 4.2.1.11). Catalysed by enolase 1/2/3: eno (PZB74_01270).
* 2-Phospho-D-glycerate <=> 3-Phospho-D-glycerate (R01518, EC 5.4.2.12). Catalysed by 2,3-bisphosphoglycerate-independent phosphoglycerate mutase: gpmI (PZB74_14950).
* Ammonia <=> L-Glutamine. L-Glutamine + H2O <=> L-Glutamate + Ammonia (R00256, EC 3.5.1.2, 6.3.5.5). Catalysed by carbamoyl-phosphate synthase large subunit: carB; carbamoyl-phosphate synthase small subunit: carA; phosphoribosylformylglycinamidine synthase subunit PurQ / glutaminase: purQ (PZB74_17420).
* L-Proline <=> (S)-1-Pyrroline-5-carboxylate. L-Proline + NAD+ <=> (S)-1-Pyrroline-5-carboxylate + NADH + H+ (R01248, EC 1.5.1.2). Catalysed by pyrroline-5-carboxylate reductase: proC (PZB74_20410).
* L-Proline <=> (S)-1-Pyrroline-5-carboxylate. L-Proline + NADP+ <=> (S)-1-Pyrroline-5-carboxylate + NADPH + H+ (R01251, EC 1.5.1.2). Catalysed by pyrroline-5-carboxylate reductase: proC.
* L-Proline <=> (S)-1-Pyrroline-5-carboxylate. L-Proline + Quinone <=> (S)-1-Pyrroline-5-carboxylate + Hydroquinone (R01253, EC 1.5.5.2). Catalysed by proline dehydrogenase: PZB74_02915.
* ATP + Glycerol <=> ADP + sn-Glycerol 3-phosphate (R00847, EC 2.7.1.30). Catalysed by glycerol kinase: glpK (PZB74_01715).
* Links D-Glyceraldehyde and D-Glycerate. D-Glyceraldehyde + NAD+ + H2O <=> D-Glycerate + NADH + H+ (R01752, EC 1.2.1.3). Catalysed by aldehyde dehydrogenase (NAD+): PZB74_01085, PZB74_14470.
* CDP-diacylglycerol <=> Phosphatidylserine. CDP-diacylglycerol + L-Serine <=> CMP + Phosphatidylserine (R01800, EC 2.7.8.8). Catalysed by CDP-diacylglycerol---serine O-phosphatidyltransferase: pssA (PZB74_20330).
* Phosphatidylserine <=> Phosphatidylethanolamine. Phosphatidylserine <=> Phosphatidylethanolamine + CO2 (R02055, EC 4.1.1.65). Catalysed by phosphatidylserine decarboxylase: PZB74_05450.
* Phosphatidate <=> CDP-diacylglycerol. CTP + Phosphatidate <=> Diphosphate + CDP-diacylglycerol (R01799, EC 2.7.7.41). Catalysed by phosphatidate cytidylyltransferase: PZB74_05460.
* Phosphatidate <=> 1-Acyl-sn-glycerol 3-phosphate. Phosphatidate + CoA <=> 1-Acyl-sn-glycerol 3-phosphate + Acyl-CoA (R02241, EC 2.3.1.51). Catalysed by 1-acyl-sn-glycerol-3-phosphate acyltransferase: PZB74_18645.
* ADP <=> ATP. ATP + NDP <=> ADP + Nucleoside triphosphate (R00331, EC 2.7.4.6). Catalysed by nucleoside-diphosphate kinase: PZB74_06485.
* L-Ornithine <=> L-Glutamate 5-semialdehyde. L-Ornithine + 2-Oxoglutarate <=> L-Glutamate 5-semialdehyde + L-Glutamate (R00667, EC 2.6.1.13). Catalysed by ornithine--oxo-acid transaminase: rocD (PZB74_00820).
* L-Glutamate 5-semialdehyde <=> L-Glutamyl 5-phosphate. L-Glutamate 5-semialdehyde + Orthophosphate + NADP+ <=> L-Glutamyl 5-phosphate + NADPH + H+ (R03313, EC 1.2.1.41). Catalysed by glutamate-5-semialdehyde dehydrogenase: PZB74_12190.
* N-Acetyl-L-glutamate 5-semialdehyde <=> N-Acetyl-L-glutamate 5-phosphate. N-Acetyl-L-glutamate 5-semialdehyde + Orthophosphate + NADP+ <=> N-Acetyl-L-glutamate 5-phosphate + NADPH + H+ (R03443, EC 1.2.1.38). Catalysed by N-acetyl-gamma-glutamyl-phosphate reductase: argC (PZB74_14170), argC (PZB74_20420).
* N-Methylputrescine <=> 1-Methylpyrrolinium. N-Methylputrescine + Oxygen + H+ <=> 1-Methylpyrrolinium + Hydrogen peroxide + Ammonia (R04027, EC 1.4.3.21). Catalysed by primary-amine oxidase: PZB74_09380.
* S-Adenosylmethioninamine + Putrescine <=> Spermidine. S-Adenosylmethioninamine + Putrescine <=> 5'-Methylthioadenosine + Spermidine (R01920, EC 2.5.1.16). Catalysed by spermidine synthase: PZB74_20145.
